One subsystem of Results_151012_ethanol_0.25_iMM904_NADcorrected_1127_FTHFLm_YPEtoh (tlawrence3/Tasmanian-Devil), a genome-scale metabolic model of Saccharomyces cerevisiae S288C: 8 reactions and 6 genes.
The model file names no subsystems; reactions are grouped by the subsystem or pathway that their identifiers have in BiGG, VMH, KEGG or MetaCyc, so a group may be only a fragment of its pathway.

- L 2 Aminoadipate + ATP + H + Nicotinamide adenine dinucleotide reduced -> L 2 Aminoadipate 6 semialdehyde + AMP + NAD+ + Diphosphate in the cytosol. L aminoadipate semialdehyde dehydrogenase  NADH (EC 1.2.1.31), encoded by LYS2 and LYS5.
- L 2 Aminoadipate 6 semialdehyde + L_Glutamate + H + Nicotinamide adenine dinucleotide phosphate reduced <-> H2O + NADP+ + L_Saccharopine in the cytosol. Saccharopine dehydrogenase  NADP  L glutamate forming (EC 1.5.1.10, 1.5.1.9), encoded by LYS9.
- H2O + NAD+ + L_Saccharopine <-> 2_Oxoglutarate + H + L_Lysine + Nicotinamide adenine dinucleotide reduced in the cytosol. Saccharopine dehydrogenase  NAD  L lysine forming (EC 1.5.1.7), encoded by LYS1.
- 2 Hydroxybutane 1 2 4 tricarboxylate <-> But 1 ene 1 2 4 tricarboxylate + H2O in the mitochondrion. 2 methylcitrate dehydratase  mitochondrial, no gene assigned.
- But 1 ene 1 2 4 tricarboxylate + H2O <-> Homoisocitrate in the mitochondrion. Homoacontinate hydratase  mitochondrial (EC 4.2.1.114, 4.2.1.36), encoded by LYS4.
- Homoisocitrate + NAD+ <-> H + Nicotinamide adenine dinucleotide reduced + Oxaloglutarate in the mitochondrion. Homoisocitrate dehydrogenase (EC 1.1.1.155, 1.1.1.286, 1.1.1.87), encoded by LYS12.
- H + Oxaloglutarate <-> 2_Oxoadipate + CO2 in the mitochondrion. Non enzymatic reaction (EC 1.1.1.286, 1.1.1.87), no gene assigned.
- 2_Oxobutanoate + Coenzyme_A + NAD+ -> CO2 + Nicotinamide adenine dinucleotide reduced + Propanoyl_CoA in the mitochondrion. 2 Oxobutanoate dehydrogenase, no gene assigned.

Genes: LYS2, LYS5, LYS4, LYS12, LYS9, LYS1

Subsystem: Threonine and Lysine Metabolism